Porphyrin and chlorophyll metabolism in Bifidobacteriaceae bacterium VN002
Subsystem of 2026097.4 (emmamglass/Gardnerella_Pangenome), a genome-scale metabolic model of Bifidobacteriaceae bacterium VN002. It holds 13 reactions and 14 genes.
The model file names no subsystems; reactions are grouped by the subsystem or pathway that their identifiers have in BiGG, VMH, KEGG or MetaCyc, so a group may be only a fragment of its pathway.
Identifiers like mka:MK0192 are KEGG genes, often of other species, which seem to stand in for this genome's matching genes.

1. Magnesium-protoporphyrin IX chelatase (rxn38539_c), EC 6.6.1.1
   Mg + Protoporphyrin + H2O + ATP ⇌ Mg-protoporphyrin IX + ADP + Phosphate + 3 H+  (cytosol)
   Genes: mka:MK0192 or ssan:NX02_18490

2. CobT (rxn38087_c), EC 2.4.2.21
   Dimethylbenzimidazole + Nicotinate ribonucleotide ⇌ alpha-Ribazole 5'-phosphate + H+ + Niacin  (cytosol)
   Genes: bpl:BURPS1106A_1037 or bpsa:BBU_1201

3. alpha-ribazole 5-phosphate phosphatase (rxn03150_c), EC 3.1.3.73
   H2O + alpha-Ribazole 5'-phosphate → alpha-Ribazole + Phosphate  (cytosol)
   Genes: mau:Micau_4660

4. (S)-4-Amino-5-oxopentanoate 4,5-aminomutase (rxn38136_c), EC 5.4.3.8
   L-Glutamate1-semialdehyde ⇌ 5-Aminolevulinate  (cytosol)
   Genes: ckp:ckrop_1905

5. S-Adenosyl-L-Methionine:Cobalt-Precorrin-5B (C1)-Methyltransferase (rxn07587_c), EC 2.1.1.195
   Cobalt-precorrin 5B + S-Adenosyl-L-methionine ⇌ Cobalt-precorrin 6 + S-Adenosyl-homocysteine + H+  (cytosol)
   Genes: fpra:CG447_11805 or pth:PTH_0951

6. rxn11665 (rxn11665_c)
   Mg-Protoporphyrin IX 13-monomethyl ester + H2O + A ⇌ 13(1)-Hydroxy-Mg-protoporphyrin IX 13-monomethyl ester + AH2  (cytosol)
   Genes: cyj:Cyan7822_3999

7. rxn11666 (rxn11666_c)
   13(1)-Hydroxy-Mg-protoporphyrin IX 13-monomethyl ester + A ⇌ 13(1)-Oxo-Mg-protoporphyrin IX 13-monomethyl ester + AH2  (cytosol)
   Genes: cyj:Cyan7822_3999

8. rxn11667 (rxn11667_c)
   13(1)-Oxo-Mg-protoporphyrin IX 13-monomethyl ester + A ⇌ Divinylprotochlorophyllide + AH2  (cytosol)
   Genes: cyj:Cyan7822_3999

9. Coproporphyrinogen-Iii:S-Adenosyl-L-Methionine Oxidoreductase(Decarboxylating) (rxn32318_c), EC 1.3.98.3, 1.3.99.22
   CoproporphyrinogenIII + 2 S-Adenosyl-L-methionine ⇌ ProtoporphyrinogenIX + 2 5'-Deoxyadenosine + 2 CO2 + 2 L-Methionine  (cytosol)
   Genes: dfo:Dform_00671

10. Anaerobic Cobalt Chelatase (rxn37661_c), EC 4.99.1.3
   Co2+ + Sirohydrochlorin ⇌ Cobalt-precorrin 2 + 2 H+  (cytosol)
   Genes: kal:KALB_1452

11. adenosylcobyric acid synthase (glutamine-hydrolysing) (rxn03540_c), EC 6.3.5.10
   Adenosyl cobyrinate diamide + 4 H2O + 4 ATP + 4 L-Glutamine ⇌ Adenosylcobyric acid + 4 ADP + 4 Phosphate + 4 L-Glutamate + 4 H+  (cytosol)
   Genes: fpra:CG447_11875

12. Glutamate--Trna Ligase (rxn32256_c), EC 6.1.1.17, 6.1.1.24
   tRNA-Glu + ATP + L-Glutamate ⇌ L-Glutamyl-tRNA-Glu + PPi + AMP + H+  (cytosol)
   Genes: btp:D805_1629 or gvh:HMPREF9231_0209

13. Fe(II):oxygen oxidoreductase (rxn00056_c), EC 1.16.3.1
   4 Fe2+ + O2 + 4 H+ ⇌ 4 fe3 + 2 H2O  (cytosol)

Genes: mka:MK0192, ssan:NX02_18490, bpl:BURPS1106A_1037, bpsa:BBU_1201, ckp:ckrop_1905, mau:Micau_4660, btp:D805_1629, gvh:HMPREF9231_0209, fpra:CG447_11805, pth:PTH_0951, cyj:Cyan7822_3999, dfo:Dform_00671, kal:KALB_1452, fpra:CG447_11875